A KEGG organism pathway
Organism: Streptomyces sp. VN1 (Prokaryotes > Bacteria > Actinomycetota > Streptomyces)
Projected from a reference pathway through KEGG orthologs, so not all of it need apply to this organism.
Only part of this genome's gene assignments is listed here.

[Reaction sequence 1 (genes listed for only part of it)]
(1) L-Leucine <=> 4-Methyl-2-oxopentanoate. L-Leucine + 2-Oxoglutarate <=> 4-Methyl-2-oxopentanoate + L-Glutamate (R01090, EC 2.6.1.42). Catalysed by branched-chain amino acid aminotransferase: EZV63_05945.
(2) 4-Methyl-2-oxopentanoate + Enzyme N6-(lipoyl)lysine => [Dihydrolipoyllysine-residue (2-methylpropanoyl)transferase] S-(3-methylbutanoyl)dihydrolipoyllysine. 4-Methyl-2-oxopentanoate + Thiamin diphosphate <=> 3-Methyl-1-hydroxybutyl-ThPP + CO2 (R07601, EC 1.2.4.4). Catalysed by 2-oxoisovalerate dehydrogenase E1 component subunit alpha: pdhA (EZV63_13300), pdhA (EZV63_18000). Then: 3-Methyl-1-hydroxybutyl-ThPP + Enzyme N6-(lipoyl)lysine <=> [Dihydrolipoyllysine-residue (2-methylpropanoyl)transferase] S-(3-methylbutanoyl)dihydrolipoyllysine + Thiamin diphosphate (R07602, EC 1.2.4.4). Catalysed by 2-oxoisovalerate dehydrogenase E1 component subunit alpha: pdhA.
(3) [Dihydrolipoyllysine-residue (2-methylpropanoyl)transferase] S-(3-methylbutanoyl)dihydrolipoyllysine => 3-Methylbutanoyl-CoA + Enzyme N6-(dihydrolipoyl)lysine. Reaction R04097.
(4) Enzyme N6-(dihydrolipoyl)lysine => Enzyme N6-(lipoyl)lysine. Enzyme N6-(dihydrolipoyl)lysine + NAD+ <=> Enzyme N6-(lipoyl)lysine + NADH + H+ (R07618, EC 1.8.1.4). Catalysed by dihydrolipoyl dehydrogenase: lpdA (EZV63_09050).
(5) From the product of step 3: 3-Methylbutanoyl-CoA => 3-Methylcrotonyl-CoA. 3-Methylbutanoyl-CoA + FAD <=> 3-Methylcrotonyl-CoA + FADH2 (R04095, EC 1.3.8.7). Catalysed by acyl-CoA dehydrogenase: EZV63_06680.
(6) 3-Methylcrotonyl-CoA => 3-Methylglutaconyl-CoA. Reaction R04138.
(7) 3-Methylglutaconyl-CoA <=> (S)-3-Hydroxy-3-methylglutaryl-CoA. Reaction R02085.
(8) (S)-3-Hydroxy-3-methylglutaryl-CoA => Acetoacetate. (S)-3-Hydroxy-3-methylglutaryl-CoA <=> Acetyl-CoA + Acetoacetate (R01360, EC 4.1.3.4). Catalysed by hydroxymethylglutaryl-CoA lyase: EZV63_24175.

[Further reactions]
(S)-Methylmalonyl-CoA <=> (R)-Methylmalonyl-CoA. (R)-Methylmalonyl-CoA <=> (S)-Methylmalonyl-CoA (R02765, EC 5.1.99.1). Catalysed by methylmalonyl-CoA/ethylmalonyl-CoA epimerase: mce (EZV63_25180).
3-Methyl-2-oxobutanoic acid + Thiamin diphosphate => 2-Methyl-1-hydroxypropyl-ThPP. 3-Methyl-2-oxobutanoic acid + Thiamin diphosphate <=> 2-Methyl-1-hydroxypropyl-ThPP + CO2 (R07599, EC 1.2.4.4). Catalysed by 2-oxoisovalerate dehydrogenase E1 component subunit alpha: pdhA.
2-Methyl-1-hydroxypropyl-ThPP + Enzyme N6-(lipoyl)lysine <=> [Dihydrolipoyllysine-residue (2-methylpropanoyl)transferase] S-(2-methylpropanoyl)dihydrolipoyllysine + Thiamin diphosphate (R07600, EC 1.2.4.4). Catalysed by 2-oxoisovalerate dehydrogenase E1 component subunit alpha: pdhA.
(S)-3-Methyl-2-oxopentanoic acid + Thiamin diphosphate => 2-Methyl-1-hydroxybutyl-ThPP. (S)-3-Methyl-2-oxopentanoic acid + Thiamin diphosphate <=> 2-Methyl-1-hydroxybutyl-ThPP + CO2 (R07603, EC 1.2.4.4). Catalysed by 2-oxoisovalerate dehydrogenase E1 component subunit alpha: pdhA.
Enzyme N6-(lipoyl)lysine + 2-Methyl-1-hydroxybutyl-ThPP => [Dihydrolipoyllysine-residue (2-methylpropanoyl)transferase] S-(2-methylbutanoyl)dihydrolipoyllysine + Thiamin diphosphate. 2-Methyl-1-hydroxybutyl-ThPP + Enzyme N6-(lipoyl)lysine <=> [Dihydrolipoyllysine-residue (2-methylpropanoyl)transferase] S-(2-methylbutanoyl)dihydrolipoyllysine + Thiamin diphosphate (R07604, EC 1.2.4.4). Catalysed by 2-oxoisovalerate dehydrogenase E1 component subunit alpha: pdhA.
(S)-2-Methylbutanoyl-CoA => 2-Methylbut-2-enoyl-CoA. (S)-2-Methylbutanoyl-CoA + Acceptor <=> 2-Methylbut-2-enoyl-CoA + Reduced acceptor (R03172, EC 1.3.8.7). Catalysed by acyl-CoA dehydrogenase: EZV63_06680.
2-Methylbut-2-enoyl-CoA => (2S,3S)-3-Hydroxy-2-methylbutanoyl-CoA. (2S,3S)-3-Hydroxy-2-methylbutanoyl-CoA <=> 2-Methylbut-2-enoyl-CoA + H2O (R04204, EC 4.2.1.17). Catalysed by enoyl-CoA hydratase: EZV63_25455.
2-Methylacetoacetyl-CoA => Propanoyl-CoA + Acetyl-CoA. Propanoyl-CoA + Acetyl-CoA <=> CoA + 2-Methylacetoacetyl-CoA (R00927, EC 2.3.1.16). Catalysed by acetyl-CoA acyltransferase: EZV63_28370.
Acetyl-CoA <=> Acetoacetyl-CoA. 2 Acetyl-CoA <=> CoA + Acetoacetyl-CoA (R00238, EC 2.3.1.16). Catalysed by acetyl-CoA acyltransferase: EZV63_28370.
2-Methylpropanoyl-CoA => 2-Methylprop-2-enoyl-CoA. 2-Methylpropanoyl-CoA + Acceptor <=> 2-Methylprop-2-enoyl-CoA + Reduced acceptor (R02661, EC 1.3.8.7). Catalysed by acyl-CoA dehydrogenase: EZV63_06680.
2-Methylprop-2-enoyl-CoA => (S)-3-Hydroxyisobutyryl-CoA. 2-Methylprop-2-enoyl-CoA + H2O <=> (S)-3-Hydroxyisobutyryl-CoA (R04224, EC 4.2.1.17). Catalysed by enoyl-CoA hydratase: EZV63_25455.
3-Methylcrotonyl-CoA <=> 3-Hydroxyisovaleryl-CoA. 3-Hydroxyisovaleryl-CoA <=> 3-Methylcrotonyl-CoA + H2O (R04137, EC 4.2.1.17). Catalysed by enoyl-CoA hydratase: EZV63_25455.
L-Valine <=> 3-Methyl-2-oxobutanoic acid. L-Valine + 2-Oxoglutarate <=> 3-Methyl-2-oxobutanoic acid + L-Glutamate (R01214, EC 2.6.1.42). Catalysed by branched-chain amino acid aminotransferase: EZV63_05945.
2-Methyl-3-oxopropanoate => Propanoyl-CoA. 2-Methyl-3-oxopropanoate + CoA + NAD+ <=> Propanoyl-CoA + CO2 + NADH + H+ (R00922, EC 1.2.1.27). Catalysed by malonate-semialdehyde dehydrogenase (acetylating) / methylmalonate-semialdehyde dehydrogenase: mmsA (EZV63_11835).
L-Isoleucine <=> (S)-3-Methyl-2-oxopentanoic acid. L-Isoleucine + 2-Oxoglutarate <=> (S)-3-Methyl-2-oxopentanoic acid + L-Glutamate (R02199, EC 2.6.1.42). Catalysed by branched-chain amino acid aminotransferase: EZV63_05945.
L-3-Aminoisobutanoate <=> (S)-Methylmalonate semialdehyde. L-3-Aminoisobutanoate + 2-Oxoglutarate <=> (S)-Methylmalonate semialdehyde + L-Glutamate (R04188, EC 2.6.1.22). Catalysed by 4-aminobutyrate aminotransferase / (S)-3-amino-2-methylpropionate transaminase / 5-aminovalerate transaminase: gabT (EZV63_26505).

Name of this pathway: Valine, leucine and isoleucine degradation - Streptomyces sp. VN1
KEGG pathway strv00280
Class: Metabolism > Amino acid metabolism
